AGORA2 Staphylococcus aureus M0306: Glycerophospholipid metabolism (part 2 of 2)
Organism: Staphylococcus aureus M0306
161 reactions and 23 genes.

83. isopentadecanoyl-glycerol-3-phosphate O-acyltransferase (G3PATI15), EC 2.3.1.15
   Glycerol 3-phosphate + proton + fa3coa,Iso-C15:0 CoA Isopentadecanoyl-CoA => 1-isopentadecanoyl-sn-glycerol 3-phosphate (13-methyl-tetradecanoyl, iso-C15) + Coenzyme A  (cytosol)
   Genes: UGQ_RS10065 and UGQ_RS10690

84. isopentadecanoyl-1-acylglycerol-3-phosphate O-acyltransferase (ACOAAGPATI15), EC 2.3.1.51
   1-isopentadecanoyl-sn-glycerol 3-phosphate (13-methyl-tetradecanoyl, iso-C15) + fa3coa,Iso-C15:0 CoA Isopentadecanoyl-CoA => Coenzyme A + proton + 1,2-diisopentadecanoyl-sn-glycerol 3-phosphate (13-methyl-tetradecanoyl, iso-C15)  (cytosol)
   Genes: UGQ_RS12490

85. isopentadecanoyl-phosphatidate cytidylyltransferase (DASYNI15), EC 2.7.7.41
   CTP + proton + 1,2-diisopentadecanoyl-sn-glycerol 3-phosphate (13-methyl-tetradecanoyl, iso-C15) => CDP-1,2-diisopentadecanoylglycerol (13-methyl-tetradecanoyl, iso-C15) + Diphosphate  (cytosol)
   Genes: UGQ_RS10230

86. isopentadecanoyl-CDPdiacylglycerolsn-glycerol-3-phosphate 3-phosphatidyltransferase (PGSAI15), EC 2.7.8.5
   CDP-1,2-diisopentadecanoylglycerol (13-methyl-tetradecanoyl, iso-C15) + Glycerol 3-phosphate => CMP + proton + Phosphatidylglycerophosphate (13-methyltetradecanoyl, iso-C15)  (cytosol)
   Genes: UGQ_RS10340

87. isohexadecanoyl-glycerol-3-phosphate O-acyltransferase (G3PATI16), EC 2.3.1.15
   Glycerol 3-phosphate + proton + fa6coa,Iso-C16:0 CoA Isohexadecanoyl-CoA => 1-isohexadecanoyl-sn-glycerol 3-phosphate (14-methyl-pentadecanoyl, iso-C16) + Coenzyme A  (cytosol)
   Genes: UGQ_RS10690 and UGQ_RS10065

88. isohexadecanoyl-1-acylglycerol-3-phosphate O-acyltransferase (ACOAAGPATI16), EC 2.3.1.51
   1-isohexadecanoyl-sn-glycerol 3-phosphate (14-methyl-pentadecanoyl, iso-C16) + fa6coa,Iso-C16:0 CoA Isohexadecanoyl-CoA => Coenzyme A + proton + 1,2-diisohexadecanoyl-sn-glycerol 3-phosphate (14-methyl-pentadecanoyl, iso-C16)  (cytosol)
   Genes: UGQ_RS12490

89. isohexadecanoyl-phosphatidate cytidylyltransferase (DASYNI16), EC 2.7.7.41
   CTP + proton + 1,2-diisohexadecanoyl-sn-glycerol 3-phosphate (14-methyl-pentadecanoyl, iso-C16) => CDP-1,2-diisohexadecanoylglycerol (14-methyl-pentadecanoyl, iso-C16) + Diphosphate  (cytosol)
   Genes: UGQ_RS10230

90. isohexadecanoyl-CDPdiacylglycerolsn-glycerol-3-phosphate 3-phosphatidyltransferase (PGSAI16), EC 2.7.8.5
   CDP-1,2-diisohexadecanoylglycerol (14-methyl-pentadecanoyl, iso-C16) + Glycerol 3-phosphate => CMP + proton + Phosphatidylglycerophosphate (14-methylpentadecanoyl, iso-C16)  (cytosol)
   Genes: UGQ_RS10340

91. isoheptadecanoyl-glycerol-3-phosphate O-acyltransferase (G3PATI17), EC 2.3.1.15
   Glycerol 3-phosphate + fa11coa, Iso-C17:0 CoA Isoheptadecanoyl-CoA => 1-isoheptadecanoyl-sn-glycerol 3-phosphate (15-methyl-hexadecanoyl, iso-C17) + Coenzyme A  (cytosol)
   Genes: UGQ_RS10065 and UGQ_RS10690

92. isoheptadecanoyl-1-acylglycerol-3-phosphate O-acyltransferase (ACOAAGPATI17), EC 2.3.1.51
   1-isoheptadecanoyl-sn-glycerol 3-phosphate (15-methyl-hexadecanoyl, iso-C17) + fa11coa, Iso-C17:0 CoA Isoheptadecanoyl-CoA => Coenzyme A + 1,2-diisoheptadecanoyl-sn-glycerol 3-phosphate (15-methyl-hexadecanoyl, iso-C17)  (cytosol)
   Genes: UGQ_RS12490

93. isoheptadecanoyl-phosphatidate cytidylyltransferase (DASYNI17), EC 2.7.7.41
   CTP + proton + 1,2-diisoheptadecanoyl-sn-glycerol 3-phosphate (15-methyl-hexadecanoyl, iso-C17) => CDP-1,2-diisoheptadecanoylglycerol (15-methyl-hexadecanoyl, iso-C17) + Diphosphate  (cytosol)
   Genes: UGQ_RS10230

94. isoheptadecanoyl-CDPdiacylglycerolsn-glycerol-3-phosphate 3-phosphatidyltransferase (PGSAI17), EC 2.7.8.5
   CDP-1,2-diisoheptadecanoylglycerol (15-methyl-hexadecanoyl, iso-C17) + Glycerol 3-phosphate => CMP + proton + Phosphatidylglycerophosphate (15-methyl-hexadecanoyl, iso-C17)  (cytosol)
   Genes: UGQ_RS10340

95. isoheptadecanoyl-Phosphatidylglycerophosphate phosphohydrolase (PGPPI17), EC 3.1.3.27
   Water + Phosphatidylglycerophosphate (15-methyl-hexadecanoyl, iso-C17) => Phosphatidylglycerol (15-methyl-hexadecanoyl, iso-C17) + hydrogenphosphate  (cytosol)

96. isoheptadecanoyl-CDPdiacylglycerol-serine O-phosphatidyltransferase (PSSAI17), EC 2.7.8.8
   CDP-1,2-diisoheptadecanoylglycerol (15-methyl-hexadecanoyl, iso-C17) + L-serine => CMP + proton + Phosphatidylserine (15-methyl-hexadecanoyl, iso-C17)  (cytosol)

97. isoheptadecanoyl-phosphatidylserine decarboxylase (PSDI17), EC 4.1.1.65
   proton + Phosphatidylserine (15-methyl-hexadecanoyl, iso-C17) => Carbon dioxide + Phosphatidylethanolamine (15-methyl-hexadecanoyl, iso-C17)  (cytosol)

98. isoheptadecanoyl-phosphatidic acid phosphatase (PAI17P), EC 3.1.3.4
   Water + 1,2-diisoheptadecanoyl-sn-glycerol 3-phosphate (15-methyl-hexadecanoyl, iso-C17) => 1,2-Diisoheptadecanoyl-sn-glycerol + hydrogenphosphate  (cytosol)

99. isoheptadecanoyl-Diacylglycerol kinase (IHDGK), EC 2.7.1.107
   1,2-Diisoheptadecanoyl-sn-glycerol + ATP => ADP + proton + 1,2-diisoheptadecanoyl-sn-glycerol 3-phosphate (15-methyl-hexadecanoyl, iso-C17)  (cytosol)
   Genes: UGQ_RS11735

100. glycerol-3-phosphate cytidylyltransferase (G3PCT), EC 2.7.7.39
   CTP + Glycerol 3-phosphate + proton => CDPglycerol + Diphosphate  (cytosol)
   Genes: UGQ_RS06890

101. Glycerol-3-Phosphate Dehydrogenase (NAD) (G3PD1), EC 1.1.1.94
   Glycerol 3-phosphate + Nicotinamide adenine dinucleotide <=> Dihydroxyacetone phosphate + proton + Nicotinamide adenine dinucleotide - reduced  (cytosol)
   Genes: UGQ_RS11270

102. Alkaline Phosphatase (ALKP), EC 3.1.3.1
   Dihydroxyacetone phosphate + Water => glycerone + hydrogenphosphate  (cytosol)
   Genes: UGQ_RS16975

103. glycerol-3-phosphate dehydrogenase (NADP) (G3PD2), EC 1.1.1.94
   Glycerol 3-phosphate + Nicotinamide adenine dinucleotide phosphate => Dihydroxyacetone phosphate + proton + Nicotinamide adenine dinucleotide phosphate - reduced  (cytosol)
   Genes: UGQ_RS11270

104. glycerol-3-phosphate dehydrogenase (ubiquinone-8) (G3PD5), EC 1.1.99.5
   Glycerol 3-phosphate + Ubiquinone-8 => Dihydroxyacetone phosphate + Ubiquinol-8  (cytosol)
   Genes: UGQ_RS10425

105. glycerol-3-phosphate dehydrogenase (menaquinone-8) (G3PD6), EC 1.1.99.5
   Glycerol 3-phosphate + Menaquinone 8 => Dihydroxyacetone phosphate + Menaquinol 8  (cytosol)
   Genes: UGQ_RS10425

106. glycerol-3-phosphate dehydrogenase (demethylmenaquinone-8) (G3PD7), EC 1.1.99.5
   2-Demethylmenaquinone 8 + Glycerol 3-phosphate => 2-Demethylmenaquinol 8 + Dihydroxyacetone phosphate  (cytosol)
   Genes: UGQ_RS10425

107. glycerol 3 phosphate dehydrogenase FAD irreversible (G3PD8i)
   Flavin adenine dinucleotide oxidized + Glycerol 3-phosphate => Dihydroxyacetone phosphate + Flavin adenine dinucleotide reduced  (cytosol)
   Genes: UGQ_RS10425

108. Phosphatidylserine syntase (n-C18:0) (PSSA180), EC 2.7.8.8
   CDP-1,2-dioctadecanoylglycerol + L-serine => CMP + proton + phosphatidylserine (dioctadecanoyl, n-C18:0)  (cytosol)

109. Phosphatidylserine decarboxylase (n-C18:0) (PSD180), EC 4.1.1.65
   proton + phosphatidylserine (dioctadecanoyl, n-C18:0) => Carbon dioxide + phosphatidylethanolamine (dioctadecanoyl, n-C18:0)  (cytosol)

110. anteisopentadecanoyl-UDP-glucosyltransferase (monoglucosyl) (AIPDUDPMG)
   1,2-Dianteisopentadecanoyl-sn-glycerol + UDPglucose <=> proton + Monoglucosyl-1,2 dianteisopentadecanoylglycerol + UDP  (cytosol)
   Genes: UGQ_RS08700

111. anteisopentadecanoyl-UDP-glucosyltransferase (diglucosyl) (AIPDUDPG)
   Monoglucosyl-1,2 dianteisopentadecanoylglycerol + UDPglucose <=> Diglucosyl-1,2 dianteisopentadecanoylglycerol + proton + UDP  (cytosol)
   Genes: UGQ_RS08700

112. apolipoprotein N acyl transferase (APAT), EC 2.3.1.-
   Acetyl-CoA + Water + 2,3,4,5-Tetrahydrodipicolinate <=> N Acetyl L 2 amino 6 oxopimelate + Coenzyme A  (cytosol)
   Genes: 1158521.3.1024.peg

113. 6-carboxyhexanoate-CoA ligase (CHCOAL), EC 6.2.1.14
   ATP + Coenzyme A + Pimelate => AMP + Pimeloyl-CoA + Diphosphate  (cytosol)

114. diacylglycerol kinase (n-C12:0) (DAGK120), EC 2.7.1.107
   1,2-Diacyl-sn-glycerol (didodecanoyl, n-C12:0) + ATP => ADP + proton + 1,2-didodecanoyl-sn-glycerol 3-phosphate  (cytosol)
   Genes: UGQ_RS11735

115. diacylglycerol kinase (n-C14:0) (DAGK140), EC 2.7.1.107
   1,2-Diacyl-sn-glycerol (ditetradecanoyl, n-C14:0) + ATP => ADP + proton + 1,2-ditetradecanoyl-sn-glycerol 3-phosphate  (cytosol)
   Genes: UGQ_RS11735

116. diacylglycerol kinase (n-C14:1) (DAGK141), EC 2.7.1.107
   1,2-Diacyl-sn-glycerol (ditetradec-7-enoyl, n-C14:1) + ATP => ADP + proton + 1,2-ditetradec-7-enoyl-sn-glycerol 3-phosphate  (cytosol)
   Genes: UGQ_RS11735

117. diacylglycerol kinase (n-C16:0) (DAGK160), EC 2.7.1.107
   1,2-Diacyl-sn-glycerol (dihexadecanoyl, n-C16:0) + ATP => ADP + proton + 1,2-dihexadecanoyl-sn-glycerol 3-phosphate  (cytosol)
   Genes: UGQ_RS11735

118. diacylglycerol kinase (n-C16:1) (DAGK161), EC 2.7.1.107
   1,2-Diacyl-sn-glycerol (dihexadec-9-enoyl, n-C16:1) + ATP => ADP + proton + 1,2-dihexadec-9-enoyl-sn-glycerol 3-phosphate  (cytosol)
   Genes: UGQ_RS11735

119. diacylglycerol kinase (n-C18:1) (DAGK181), EC 2.7.1.107
   1,2-Diacyl-sn-glycerol (dioctadec-11-enoyl, n-C18:1) + ATP => ADP + proton + 1,2-dioctadec-11-enoyl-sn-glycerol 3-phosphate  (cytosol)
   Genes: UGQ_RS11735

120. Glycerophosphodiester Phosphodiesterase (Glycerophosphocholine) (GPDDA1), EC 3.1.4.2, 3.1.4.46
   sn-Glycero-3-phosphocholine + Water => Choline + Glycerol 3-phosphate + proton  (cytosol)
   Genes: (UGQ_RS09520 or UGQ_RS17570) or (UGQ_RS04955 or UGQ_RS08420 or UGQ_RS12460)

121. anteisopentadecanoyl-Diacylglycerol kinase (IAPDGK), EC 2.7.1.107
   1,2-Dianteisopentadecanoyl-sn-glycerol + ATP => ADP + proton + 1,2-dianteisopentadecanoyl-sn-glycerol 3-phosphate (12-methyl-tetradecanoyl, anteiso-C15)  (cytosol)
   Genes: UGQ_RS11735

122. isohexadecanoyl-Diacylglycerol kinase (IHXDGK), EC 2.7.1.107
   1,2-Diisohexadecanoyl-sn-glycerol + ATP => ADP + proton + 1,2-diisohexadecanoyl-sn-glycerol 3-phosphate (14-methyl-pentadecanoyl, iso-C16)  (cytosol)
   Genes: UGQ_RS11735

123. isopentadecanoyl-Diacylglycerol kinase (IPDGK), EC 2.7.1.107
   1,2-Diisopentadecanoyl-sn-glycerol + ATP => ADP + proton + 1,2-diisopentadecanoyl-sn-glycerol 3-phosphate (13-methyl-tetradecanoyl, iso-C15)  (cytosol)
   Genes: UGQ_RS11735

124. isotetradecanoyl-Diacylglycerol kinase (ITDGK), EC 2.7.1.107
   1,2-Diisotetradecanoyl-sn-glycerol + ATP => ADP + proton + 1,2-diisotetradecanoyl-sn-glycerol 3-phosphate (12-methyl-tridecanoyl, iso-C14)  (cytosol)
   Genes: UGQ_RS11735

125. Lysophospholipase L1 (2-acylglycerophosphoethanolamine, n-C12:0) (LPLIPAL1E120), EC 3.1.1.5
   1-Acyl-sn-glycero-3-phosphoethanolamine (n-C12:0) + Water => laurate + sn-Glycero-3-phosphoethanolamine + proton  (cytosol)
   Genes: UGQ_RS10430 or UGQ_RS12670

126. Glycerophosphodiester phosphodiesterase (Glycerophosphoethanolamine) (GPDDA2), EC 3.1.4.46
   sn-Glycero-3-phosphoethanolamine + Water => Ethanolamine + Glycerol 3-phosphate + proton  (cytosol)
   Genes: (UGQ_RS09520 or UGQ_RS17570) or (UGQ_RS04955 or UGQ_RS12460 or UGQ_RS08420)

127. Lysophospholipase L1 (2-acylglycerophosphoethanolamine, n-C14:0) (LPLIPAL1E140), EC 3.1.1.5
   1-Acyl-sn-glycero-3-phosphoethanolamine (n-C14:0) + Water => sn-Glycero-3-phosphoethanolamine + proton + tetradecanoate (n-C14:0)  (cytosol)
   Genes: UGQ_RS12670 or UGQ_RS10430

128. Lysophospholipase L1 (2-acylglycerophosphoethanolamine, n-C14:1) (LPLIPAL1E141), EC 3.1.1.5
   1-Acyl-sn-glycero-3-phosphoethanolamine (n-C14:1) + Water => sn-Glycero-3-phosphoethanolamine + proton + tetradecenoate (n-C14:1)  (cytosol)
   Genes: UGQ_RS10430 or UGQ_RS12670

129. Lysophospholipase L1 (2-acylglycerophosphoethanolamine, n-C16:0) (LPLIPAL1E160), EC 3.1.1.5
   1-Acyl-sn-glycero-3-phosphoethanolamine (n-C16:0) + Water => sn-Glycero-3-phosphoethanolamine + proton + Hexadecanoate (n-C16:0)  (cytosol)
   Genes: UGQ_RS10430 or UGQ_RS12670

130. Lysophospholipase L1 (2-acylglycerophosphoethanolamine, n-C16:1) (LPLIPAL1E161), EC 3.1.1.5
   1-Acyl-sn-glycero-3-phosphoethanolamine (n-C16:1) + Water => sn-Glycero-3-phosphoethanolamine + proton + Hexadecenoate (n-C16:1)  (cytosol)
   Genes: UGQ_RS10430 or UGQ_RS12670

131. Lysophospholipase L1 (2-acylglycerophosphoethanolamine, n-C18:0) (LPLIPAL1E180), EC 3.1.1.5
   1-Acyl-sn-glycero-3-phosphoethanolamine (n-C18:0) + Water => sn-Glycero-3-phosphoethanolamine + proton + octadecanoate (n-C18:0)  (cytosol)
   Genes: UGQ_RS10430 or UGQ_RS12670

132. Lysophospholipase L1 (2-acylglycerophosphoethanolamine, n-C18:1) (LPLIPAL1E181), EC 3.1.1.5
   1-Acyl-sn-glycero-3-phosphoethanolamine (n-C18:1) + Water => sn-Glycero-3-phosphoethanolamine + proton + octadecenoate (n-C18:1)  (cytosol)
   Genes: UGQ_RS12670 or UGQ_RS10430

133. Lysophospholipase L1 (2-acylglycerophosphoglycerol, n-C12:0) (LPLIPAL1G120), EC 3.1.1.5
   1-Acyl-sn-glycero-3-phosphoglycerol (n-C12:0) + Water => laurate + Glycerophosphoglycerol + proton  (cytosol)
   Genes: UGQ_RS12670 or UGQ_RS10430

134. Glycerophosphodiester phosphodiesterase (Glycerophosphoglycerol) (GPDDA4), EC 3.1.4.46
   Glycerophosphoglycerol + Water => Glycerol 3-phosphate + Glycerol + proton  (cytosol)
   Genes: (UGQ_RS17570 or UGQ_RS09520) or (UGQ_RS08420 or UGQ_RS12460 or UGQ_RS04955)

135. Lysophospholipase L1 (2-acylglycerophosphoglycerol, n-C14:0) (LPLIPAL1G140), EC 3.1.1.5
   1-Acyl-sn-glycero-3-phosphoglycerol (n-C14:0) + Water => Glycerophosphoglycerol + proton + tetradecanoate (n-C14:0)  (cytosol)
   Genes: UGQ_RS10430 or UGQ_RS12670

136. Lysophospholipase L1 (2-acylglycerophosphoglycerol, n-C14:1) (LPLIPAL1G141), EC 3.1.1.5
   1-Acyl-sn-glycero-3-phosphoglycerol (n-C14:1) + Water => Glycerophosphoglycerol + proton + tetradecenoate (n-C14:1)  (cytosol)
   Genes: UGQ_RS10430 or UGQ_RS12670

137. Lysophospholipase L1 (2-acylglycerophosphoglycerol, n-C16:0) (LPLIPAL1G160), EC 3.1.1.5
   1-Acyl-sn-glycero-3-phosphoglycerol (n-C16:0) + Water => Glycerophosphoglycerol + proton + Hexadecanoate (n-C16:0)  (cytosol)
   Genes: UGQ_RS12670 or UGQ_RS10430

138. Lysophospholipase L1 (2-acylglycerophosphoglycerol, n-C16:1) (LPLIPAL1G161), EC 3.1.1.5
   1-Acyl-sn-glycero-3-phosphoglycerol (n-C16:1) + Water => Glycerophosphoglycerol + proton + Hexadecenoate (n-C16:1)  (cytosol)
   Genes: UGQ_RS10430 or UGQ_RS12670

139. Lysophospholipase L1 (2-acylglycerophosphoglycerol, n-C18:0) (LPLIPAL1G180), EC 3.1.1.5
   1-Acyl-sn-glycero-3-phosphoglycerol (n-C18:0) + Water => Glycerophosphoglycerol + proton + octadecanoate (n-C18:0)  (cytosol)
   Genes: UGQ_RS12670 or UGQ_RS10430

140. Lysophospholipase L1 (2-acylglycerophosphoglycerol, n-C18:1) (LPLIPAL1G181), EC 3.1.1.5
   1-Acyl-sn-glycero-3-phosphoglycerol (n-C18:1) + Water => Glycerophosphoglycerol + proton + octadecenoate (n-C18:1)  (cytosol)
   Genes: UGQ_RS12670 or UGQ_RS10430

141. Lysophospholipase L2 (2-acylglycerophosphotidate, n-C12:0) (LPLIPAL2A120), EC 3.1.1.5
   2-dodecanoyl-sn-glycerol 3-phosphate + Water => laurate + Glycerol 3-phosphate + 2 proton  (cytosol)
   Genes: UGQ_RS12670 or UGQ_RS10430

142. Lysophospholipase L2 (2-acylglycerophosphotidate, n-C14:0) (LPLIPAL2A140), EC 3.1.1.5
   2-tetradecanoyl-sn-glycerol 3-phosphate + Water => Glycerol 3-phosphate + 2 proton + tetradecanoate (n-C14:0)  (cytosol)
   Genes: UGQ_RS10430 or UGQ_RS12670

143. Lysophospholipase L2 (2-acylglycerophosphotidate, n-C14:1) (LPLIPAL2A141), EC 3.1.1.5
   2-tetradec-7-enoyl-sn-glycerol 3-phosphate + Water => Glycerol 3-phosphate + 2 proton + tetradecenoate (n-C14:1)  (cytosol)
   Genes: UGQ_RS10430 or UGQ_RS12670

144. Lysophospholipase L2 (2-acylglycerophosphotidate, n-C16:0) (LPLIPAL2A160), EC 3.1.1.5
   2-hexadecanoyl-sn-glycerol 3-phosphate + Water => Glycerol 3-phosphate + 2 proton + Hexadecanoate (n-C16:0)  (cytosol)
   Genes: UGQ_RS10430 or UGQ_RS12670

145. Lysophospholipase L2 (2-acylglycerophosphotidate, n-C16:1) (LPLIPAL2A161), EC 3.1.1.5
   2-hexadec-9-enoyl-sn-glycerol 3-phosphate + Water => Glycerol 3-phosphate + 2 proton + Hexadecenoate (n-C16:1)  (cytosol)
   Genes: UGQ_RS12670 or UGQ_RS10430

146. Lysophospholipase L2 (2-acylglycerophosphotidate, n-C18:0) (LPLIPAL2A180), EC 3.1.1.5
   2-octadecanoyl-sn-glycerol 3-phosphate + Water => Glycerol 3-phosphate + 2 proton + octadecanoate (n-C18:0)  (cytosol)
   Genes: UGQ_RS10430 or UGQ_RS12670

147. Lysophospholipase L2 (2-acylglycerophosphotidate, n-C18:1) (LPLIPAL2A181), EC 3.1.1.5
   2-octadec-11-enoyl-sn-glycerol 3-phosphate + Water => Glycerol 3-phosphate + 2 proton + octadecenoate (n-C18:1)  (cytosol)
   Genes: UGQ_RS12670 or UGQ_RS10430

148. Lysophospholipase L2 (2-acylglycerophosphoethanolamine, n-C12:0) (LPLIPAL2E120), EC 3.1.1.5
   2-Acyl-sn-glycero-3-phosphoethanolamine (n-C12:0) + Water => laurate + sn-Glycero-3-phosphoethanolamine + proton  (cytosol)
   Genes: UGQ_RS10430 or UGQ_RS12670

149. Lysophospholipase L2 (2-acylglycerophosphoethanolamine, n-C14:0) (LPLIPAL2E140), EC 3.1.1.5
   2-Acyl-sn-glycero-3-phosphoethanolamine (n-C14:0) + Water => sn-Glycero-3-phosphoethanolamine + proton + tetradecanoate (n-C14:0)  (cytosol)
   Genes: UGQ_RS10430 or UGQ_RS12670

150. Lysophospholipase L2 (2-acylglycerophosphoethanolamine, n-C14:1) (LPLIPAL2E141), EC 3.1.1.5
   2-Acyl-sn-glycero-3-phosphoethanolamine (n-C14:1) + Water => sn-Glycero-3-phosphoethanolamine + proton + tetradecenoate (n-C14:1)  (cytosol)
   Genes: UGQ_RS10430 or UGQ_RS12670

151. Lysophospholipase L2 (2-acylglycerophosphoethanolamine, n-C16:0) (LPLIPAL2E160), EC 3.1.1.5
   2-Acyl-sn-glycero-3-phosphoethanolamine (n-C16:0) + Water => sn-Glycero-3-phosphoethanolamine + proton + Hexadecanoate (n-C16:0)  (cytosol)
   Genes: UGQ_RS12670 or UGQ_RS10430

152. Lysophospholipase L2 (2-acylglycerophosphoethanolamine, n-C16:1) (LPLIPAL2E161), EC 3.1.1.5
   2-Acyl-sn-glycero-3-phosphoethanolamine (n-C16:1) + Water => sn-Glycero-3-phosphoethanolamine + proton + Hexadecenoate (n-C16:1)  (cytosol)
   Genes: UGQ_RS12670 or UGQ_RS10430

153. Lysophospholipase L2 (2-acylglycerophosphoethanolamine, n-C18:0) (LPLIPAL2E180), EC 3.1.1.5
   2-Acyl-sn-glycero-3-phosphoethanolamine (n-C18:0) + Water => sn-Glycero-3-phosphoethanolamine + proton + octadecanoate (n-C18:0)  (cytosol)
   Genes: UGQ_RS10430 or UGQ_RS12670

154. Lysophospholipase L2 (2-acylglycerophosphoethanolamine, n-C18:1) (LPLIPAL2E181), EC 3.1.1.5
   2-Acyl-sn-glycero-3-phosphoethanolamine (n-C18:1) + Water => sn-Glycero-3-phosphoethanolamine + proton + octadecenoate (n-C18:1)  (cytosol)
   Genes: UGQ_RS10430 or UGQ_RS12670

155. Lysophospholipase L2 (2-acylglycerophosphoglycerol, n-C12:0) (LPLIPAL2G120), EC 3.1.1.5
   2-Acyl-sn-glycero-3-phosphoglycerol (n-C12:0) + Water => laurate + Glycerophosphoglycerol + proton  (cytosol)
   Genes: UGQ_RS10430 or UGQ_RS12670

156. Lysophospholipase L2 (2-acylglycerophosphoglycerol, n-C14:0) (LPLIPAL2G140), EC 3.1.1.5
   2-Acyl-sn-glycero-3-phosphoglycerol (n-C14:0) + Water => Glycerophosphoglycerol + proton + tetradecanoate (n-C14:0)  (cytosol)
   Genes: UGQ_RS12670 or UGQ_RS10430

157. Lysophospholipase L2 (2-acylglycerophosphoglycerol, n-C14:1) (LPLIPAL2G141), EC 3.1.1.5
   2-Acyl-sn-glycero-3-phosphoglycerol (n-C14:1) + Water => Glycerophosphoglycerol + proton + tetradecenoate (n-C14:1)  (cytosol)
   Genes: UGQ_RS10430 or UGQ_RS12670

158. Lysophospholipase L2 (2-acylglycerophosphoglycerol, n-C16:0) (LPLIPAL2G160), EC 3.1.1.5
   2-Acyl-sn-glycero-3-phosphoglycerol (n-C16:0) + Water => Glycerophosphoglycerol + proton + Hexadecanoate (n-C16:0)  (cytosol)
   Genes: UGQ_RS10430 or UGQ_RS12670

159. Lysophospholipase L2 (2-acylglycerophosphoglycerol, n-C16:1) (LPLIPAL2G161), EC 3.1.1.5
   2-Acyl-sn-glycero-3-phosphoglycerol (n-C16:1) + Water => Glycerophosphoglycerol + proton + Hexadecenoate (n-C16:1)  (cytosol)
   Genes: UGQ_RS10430 or UGQ_RS12670

160. Lysophospholipase L2 (2-acylglycerophosphoglycerol, n-C18:0) (LPLIPAL2G180), EC 3.1.1.5
   2-Acyl-sn-glycero-3-phosphoglycerol (n-C18:0) + Water => Glycerophosphoglycerol + proton + octadecanoate (n-C18:0)  (cytosol)
   Genes: UGQ_RS12670 or UGQ_RS10430

161. Lysophospholipase L2 (2-acylglycerophosphoglycerol, n-C18:1) (LPLIPAL2G181), EC 3.1.1.5
   2-Acyl-sn-glycero-3-phosphoglycerol (n-C18:1) + Water => Glycerophosphoglycerol + proton + octadecenoate (n-C18:1)  (cytosol)
   Genes: UGQ_RS10430 or UGQ_RS12670